A KEGG organism pathway
Organism: Pangasianodon hypophthalmus (striped catfish) (Eukaryotes > Animals > Fishes > Siluriformes)
Derived from the reference map by orthology, which does not show that the pathway is active here.

## Reaction sequence 1
1. Oxaloacetate + Acetyl-CoA => Citrate. Citrate + CoA <=> Acetyl-CoA + H2O + Oxaloacetate (R00351, EC 2.3.3.1). Catalysed by citrate synthase: cs (113530824).
2. Citrate => Isocitrate. Citrate <=> cis-Aconitate + H2O (R01325, EC 4.2.1.3). Catalysed by aconitate hydratase: aco2 (113527445), 113534681, aco1 (113540270). Then: Isocitrate <=> cis-Aconitate + H2O (R01900, EC 4.2.1.3). Catalysed by aconitate hydratase: aco2, 113534681, aco1. Alternatively: Citrate <=> Isocitrate (R01324, EC 4.2.1.3). Catalysed by aconitate hydratase: aco2, 113534681, aco1.
3. Isocitrate => 2-Oxoglutarate. Isocitrate + NADP+ <=> Oxalosuccinate + NADPH + H+ (R01899, EC 1.1.1.42). Catalysed by isocitrate dehydrogenase: idh2 (113537804), idh1 (113547034). Then: Oxalosuccinate <=> 2-Oxoglutarate + CO2 (R00268, EC 1.1.1.42). Catalysed by isocitrate dehydrogenase: idh2, idh1. Alternatively: Isocitrate + NADP+ <=> 2-Oxoglutarate + CO2 + NADPH + H+ (R00267, EC 1.1.1.42). Catalysed by isocitrate dehydrogenase: idh2, idh1. Alternatively: Isocitrate + NAD+ <=> 2-Oxoglutarate + CO2 + NADH + H+ (R00709, EC 1.1.1.41). Catalysed by isocitrate dehydrogenase (NAD+): idh3a (113529617), idh3g (113530624), 113530846, idh3b (113535656).

## Further reactions
* 3-Methyl-2-oxobutanoic acid <=> L-Valine. L-Valine + 2-Oxoglutarate <=> 3-Methyl-2-oxobutanoic acid + L-Glutamate (R01214, EC 2.6.1.42). Catalysed by branched-chain amino acid aminotransferase: bcat1 (113532239).
* (S)-3-Methyl-2-oxopentanoic acid <=> L-Isoleucine. L-Isoleucine + 2-Oxoglutarate <=> (S)-3-Methyl-2-oxopentanoic acid + L-Glutamate (R02199, EC 2.6.1.42). Catalysed by branched-chain amino acid aminotransferase: bcat1.
* L-Glutamate => N-Acetyl-L-glutamate. Acetyl-CoA + L-Glutamate <=> CoA + N-Acetyl-L-glutamate (R00259, EC 2.3.1.1). Catalysed by N-acetylglutamate synthase: nags (113528510).
* N-Acetylornithine => L-Ornithine. N-Acetylornithine + H2O <=> Acetate + L-Ornithine (R00669, EC 3.5.1.14). Catalysed by aminoacylase: acy1 (113539457).
* 2-Oxoglutarate <=> L-Glutamate. L-Alanine + 2-Oxoglutarate <=> Pyruvate + L-Glutamate (R00258, EC 2.6.1.2). Catalysed by alanine transaminase: si:ch211-217a12.1 (113535112), gpt2 (113540910), gpt (113546409), 113547256.
* Links 2-Oxoglutarate + L-Phenylalanine and L-Glutamate + Phenylpyruvate. L-Phenylalanine + 2-Oxoglutarate <=> Phenylpyruvate + L-Glutamate (R00694, EC 2.6.1.1). Catalysed by aspartate aminotransferase, cytoplasmic: got1l1 (113533217), got1 (113544591); aspartate aminotransferase, mitochondrial: got2a (113534556).
* Links 2-Oxoglutarate + L-Tyrosine and L-Glutamate + 3-(4-Hydroxyphenyl)pyruvate. L-Tyrosine + 2-Oxoglutarate <=> 3-(4-Hydroxyphenyl)pyruvate + L-Glutamate (R00734, EC 2.6.1.1). Catalysed by aspartate aminotransferase, cytoplasmic: got1l1, got1; aspartate aminotransferase, mitochondrial: got2a.
* 2-Oxoglutarate => Succinyl-CoA. 2-Oxoglutarate + CoA + NAD+ <=> Succinyl-CoA + CO2 + NADH + H+ (R08549, EC 1.2.1.105). Catalysed by 2-oxoglutarate dehydrogenase E1 component: ogdhl (113544213), ogdhb (113544935), ogdha (113546040); dihydrolipoyl dehydrogenase: dldh (113530056); 2-oxoglutarate dehydrogenase E2 component (dihydrolipoamide succinyltransferase): dlst (113538901).
* 2-Oxoadipate => Glutaryl-CoA. 2-Oxoadipate + CoA + NAD+ <=> Glutaryl-CoA + CO2 + NADH + H+ (R01933, EC 1.2.1.-). Catalysed by dihydrolipoyl dehydrogenase: dldh; 2-oxoglutarate dehydrogenase E2 component (dihydrolipoamide succinyltransferase): dlst; 2-oxoadipate dehydrogenase E1 component: dhtkd1 (113530129).
* 2-Oxoadipate <=> L-2-Aminoadipate. L-2-Aminoadipate + 2-Oxoglutarate <=> 2-Oxoadipate + L-Glutamate (R01939, EC 2.6.1.39). Catalysed by kynurenine/2-aminoadipate aminotransferase: aadat (113539769).
* Pyruvate => Acetyl-CoA. Pyruvate + CoA + NAD+ <=> Acetyl-CoA + CO2 + NADH + H+ (R00209, EC 1.2.1.104). Catalysed by pyruvate dehydrogenase E1 component subunit alpha: pdha1b (113541059); pyruvate dehydrogenase E1 component subunit beta: pdhb (113538090); dihydrolipoyl dehydrogenase: dldh; pyruvate dehydrogenase E2 component (dihydrolipoyllysine-residue acetyltransferase): dlat (113541625).
* 3-Methyl-2-oxobutanoic acid => 2-Methylpropanoyl-CoA. 3-Methyl-2-oxobutanoic acid + CoA + NAD+ <=> 2-Methylpropanoyl-CoA + CO2 + NADH + H+ (R01210, EC 1.2.1.25). Catalysed by 2-oxoisovalerate dehydrogenase E1 component subunit alpha: bckdha (113526699); 2-oxoisovalerate dehydrogenase E1 component subunit beta: bckdhb (113526938); dihydrolipoyl dehydrogenase: dldh; 2-oxoisovalerate dehydrogenase E2 component (dihydrolipoyl transacylase): dbt (113536407), 113539887.
* 2-Oxobutanoate <=> (S)-2-Aminobutanoate. (S)-2-Aminobutanoate + 2-Oxoglutarate <=> 2-Oxobutanoate + L-Glutamate (R10991, EC 2.6.1.42). Catalysed by branched-chain amino acid aminotransferase: bcat1.
* 2-Oxobutanoate <=> (S)-2-Aminobutanoate. L-Alanine + 2-Oxobutanoate <=> Pyruvate + (S)-2-Aminobutanoate (R10992, EC 2.6.1.44). Catalysed by alanine-glyoxylate transaminase / (R)-3-amino-2-methylpropionate-pyruvate transaminase: agxt2 (113535665).
* (S)-3-Methyl-2-oxopentanoic acid => (S)-2-Methylbutanoyl-CoA. (S)-3-Methyl-2-oxopentanoic acid + CoA + NAD+ <=> (S)-2-Methylbutanoyl-CoA + CO2 + NADH + H+ (R03171, EC 1.2.1.25). Catalysed by 2-oxoisovalerate dehydrogenase E1 component subunit alpha: bckdha; 2-oxoisovalerate dehydrogenase E1 component subunit beta: bckdhb; dihydrolipoyl dehydrogenase: dldh; 2-oxoisovalerate dehydrogenase E2 component (dihydrolipoyl transacylase): dbt, 113539887.
* Oxaloacetate <=> L-Aspartate. L-Aspartate + 2-Oxoglutarate <=> Oxaloacetate + L-Glutamate (R00355, EC 2.6.1.1). Catalysed by aspartate aminotransferase, cytoplasmic: got1l1, got1; aspartate aminotransferase, mitochondrial: got2a.
* 4-Methyl-2-oxopentanoate <=> L-Leucine. L-Leucine + 2-Oxoglutarate <=> 4-Methyl-2-oxopentanoate + L-Glutamate (R01090, EC 2.6.1.42). Catalysed by branched-chain amino acid aminotransferase: bcat1.
* 4-Methyl-2-oxopentanoate => 3-Methylbutanoyl-CoA. 4-Methyl-2-oxopentanoate + CoA + NAD+ <=> 3-Methylbutanoyl-CoA + CO2 + NADH + H+ (R01651, EC 1.2.1.25). Catalysed by 2-oxoisovalerate dehydrogenase E1 component subunit alpha: bckdha; 2-oxoisovalerate dehydrogenase E1 component subunit beta: bckdhb; dihydrolipoyl dehydrogenase: dldh; 2-oxoisovalerate dehydrogenase E2 component (dihydrolipoyl transacylase): dbt, 113539887.
* L-Alanine <=> Pyruvate. L-Alanine + Glyoxylate <=> Pyruvate + Glycine (R00369, EC 2.6.1.44). Catalysed by alanine-glyoxylate transaminase / (R)-3-amino-2-methylpropionate-pyruvate transaminase: agxt2; alanine-glyoxylate transaminase / serine-glyoxylate transaminase / serine-pyruvate transaminase: agxta (113528254), agxtb (113539323).
* Links 2-Oxo-5-methylthiopentanoic acid and Homomethionine. 2-Oxo-5-methylthiopentanoic acid + L-Amino acid <=> Homomethionine + 2-Oxo acid (R08622, EC 2.6.1.-). Catalysed by branched-chain amino acid aminotransferase: bcat1.
* Links 2-Oxo-6-methylthiohexanoic acid and Dihomomethionine. 2-Oxo-6-methylthiohexanoic acid + L-Amino acid <=> Dihomomethionine + 2-Oxo acid (R08626, EC 2.6.1.-). Catalysed by branched-chain amino acid aminotransferase: bcat1.

The pathway described above: 2-Oxocarboxylic acid metabolism - Pangasianodon hypophthalmus (striped catfish)
KEGG pathway phyp01210
Class: Pathway map

2-Oxocarboxylic acids, also called 2-oxo acids and alpha-keto acids, are the most elementary set of metabolites that includes pyruvate (2-oxopropanoate), 2-oxobutanoate, oxaloacetate (2-oxosuccinate) and 2-oxoglutarate. This diagram illustrates the architecture of chain extension and modification reaction modules for 2-oxocarboxylic acids. The chain extension module RM001 is a tricarboxylic pathway where acetyl-CoA derived carbon is used to extend the chain length by one. The chain modification modules RM002 (including RM032) and RM033, together with a reductive amination step (RC00006 or RC00036), generate basic and branched-chain amino acids, respectively. The modification module RM030 is used in the biosynthesis of glucosinolates, a class of plant secondary metabolites, for conversion to oxime followed by addition of thio-glucose moiety. Furthermore, the chain extension from 2-oxoadipate to 2-oxosuberate is followed by coenzyme B biosynthesis in methonogenic archaea.

## Modules complete in this genome
* Lysine degradation, lysine => saccharopine => acetoacetyl-CoA (M00032)
* Citrate cycle, first carbon oxidation, oxaloacetate => 2-oxoglutarate (M00010)
* Pyruvate oxidation, pyruvate => acetyl-CoA (M00307)
